2702.441 (emmamglass/bacterialvaginosis_interactions): Selenocompound metabolism
Organism: Gardnerella vaginalis
4 reactions and 11 genes.
The model file names no subsystems; reactions are grouped by the subsystem or pathway that their identifiers have in BiGG, VMH, KEGG or MetaCyc, so a group may be only a fragment of its pathway.
Gene identifiers with a prefix, such as gvg:HMPREF0421_20118, appear to be sequence matches in KEGG and can belong to other species.

1. Hydrogen selenide:NADP+ oxidoreductase, EC 1.8.1.-, 1.8.1.9
   Selenite + 3 NADPH + 4 H+ <=> Selenide + 3 H2O + 3 NADP  (cytosol)
   Genes: gvg:HMPREF0421_20118 or tsm:ASU32_13775 or tvo:TVG1183005 or cmr:Cycma_1744

2. methaneselenol:NADP+ oxidoreductase, EC 1.8.1.9
   Methylselenic acid + 2 NADPH + 3 H+ <=> Methaneselenol + 2 H2O + 2 NADP  (cytosol)
   Genes: gvg:HMPREF0421_20118 or tsm:ASU32_13775 or tvo:TVG1183005 or cmr:Cycma_1744

3. ATP:selenate adenylyltransferase, EC 2.7.7.4
   Selenate + ATP <=> PPi + Adenylylselenate  (cytosol)
   Genes: abq:ABAZ39_06030 or pmob:HG718_01310 or gak:X907_0578 or azt:TSH58p_03810 or rpe:RPE_1761

4. 5-methyltetrahydropteroyltri-L-glutamate:L-selenohomocysteine Se-methyltransferase, EC 2.1.1.13, 2.1.1.14
   Selenohomocysteine + 5-Methyltetrahydropteroyltri-L-glutamate <=> Selenomethionine + Tetrahydropteroyltri-L-glutamate  (cytosol)
   Genes: gvh:HMPREF9231_0819 or daa:AKL17_2636